Path2Models BMID000000142390: Aminoacyl-tRNA biosynthesis
Organism: Escherichia coli str. K-12 substr. MDS42
23 reactions and 26 genes.
The model assigns no subsystems; reactions are grouped by the KEGG pathway of their KEGG reaction, so a group may be only a fragment of its pathway. Arrows are two-way because the pipeline did not curate directions.

reaction | equation | compartment | EC | gene rule | PMID
selenophosphate:L-seryl-tRNASec selenium transferase | H(+) + phosphate + L-selenocysteinyl-tRNA(Sec) <=> selenophosphate + L-seryl-tRNA(Sec) | intracellular | 2.9.1.1 | ECMDS42_3028 | -
L-serine:tRNASec ligase (AMP-forming) | H(+) + ATP + L-serine + tRNA(Sec) <=> diphosphate(3-) + AMP + L-seryl-tRNA(Sec) | intracellular | 6.1.1.11 | ECMDS42_0745 | -
L-glutamate:tRNA(Glu) ligase (AMP-forming) | ATP + L-glutamate + tRNA(Glu) <=> diphosphate(3-) + AMP + L-glutamyl-tRNA(Glu) | intracellular | 6.1.1.17, 6.1.1.24 | ECMDS42_1950 | -
L-Isoleucine:tRNA(Ile) ligase (AMP-forming) | H(+) + diphosphate(3-) + AMP + L-isoleucyl-tRNA(Ile) <=> L-isoleucine zwitterion + ATP + tRNA(Ile) | intracellular | 6.1.1.5 | ECMDS42_0019 | -
L-Asparagine:tRNA(Asn) ligase (AMP-forming) | H(+) + diphosphate(3-) + AMP + Asn-tRNA(Asn) <=> L-asparagine zwitterion + ATP + tRNA(Asn) | intracellular | 6.1.1.22 | ECMDS42_0782 | -
L-Histidine:tRNA(His) ligase (AMP-forming) | H(+) + diphosphate(3-) + AMP + L-histidyl-tRNA(His) <=> L-histidine zwitterion + ATP + tRNA(His) | intracellular | 6.1.1.21 | ECMDS42_2057 | -
L-Phenylalanine:tRNA(Ala) ligase (AMP-forming) | H(+) + diphosphate(3-) + AMP + L-phenylalanyl-tRNA(Phe) <=> ATP + tRNA(Phe) + L-phenylalanine | intracellular | 6.1.1.20 | ECMDS42_1386 or ECMDS42_1387 | -
L-Arginine:tRNA(Arg) ligase (AMP-forming) | 2 H(+) + diphosphate(3-) + AMP + Arg-tRNA(Arg) <=> ATP + L-argininium(1+) + tRNA(Arg) | intracellular | 6.1.1.19 | ECMDS42_1553 | -
L-Glutamine:tRNA(Gln) ligase (AMP-forming) | H(+) + diphosphate(3-) + AMP + Gln-tRNA(Gln) <=> ATP + L-glutamine zwitterion + tRNA(Gln) | intracellular | 6.1.1.18 | ECMDS42_0536 | -
L-Cysteine:tRNA(Cys) ligase (AMP-forming) | H(+) + ATP + L-cysteine zwitterion + tRNA(Cys) <=> diphosphate(3-) + AMP + L-cysteinyl-tRNA(Cys) | intracellular | 6.1.1.16 | ECMDS42_0421 | -
glycine:tRNA(Gly) ligase (AMP-forming) | H(+) + diphosphate(3-) + AMP + glycyl-tRNA(Gly) <=> glycine + ATP + tRNA(Gly) | intracellular | 6.1.1.14 | ECMDS42_2995 or ECMDS42_2996 | -
L-Aspartate:tRNA(Asp) ligase (AMP-forming) | ATP + L-aspartate(1-) + tRNA(Asp) <=> diphosphate(3-) + AMP + L-aspartyl-tRNA(Asn) | intracellular | 6.1.1.12, 6.1.1.23 | ECMDS42_1543 | -
L-Serine:tRNA(Ser) ligase (AMP-forming) | H(+) + diphosphate(3-) + AMP + L-seryl-tRNA(Ser) <=> ATP + L-serine + tRNA(Ser) | intracellular | 6.1.1.11 | ECMDS42_0745 | -
L-Methionine:tRNAMet ligase (AMP-forming) | H(+) + diphosphate(3-) + AMP + Met-tRNA(Met) <=> ATP + L-methionine zwitterion + tRNA(Met) | intracellular | 6.1.1.10 | ECMDS42_1680 | -
L-Valine:tRNAVal ligase (AMP-forming) | H(+) + diphosphate(3-) + AMP + L-valyl-tRNA(Val) <=> L-valine zwitterion + ATP + tRNA(Val) | intracellular | 6.1.1.9 | ECMDS42_3697 | -
L-Alanine:tRNA(Ala) ligase (AMP-forming) | H(+) + diphosphate(3-) + AMP + Ala-tRNA(Ala) <=> ATP + L-alanine zwitterion + tRNA(Ala) | intracellular | 6.1.1.7 | ECMDS42_2202 | -
L-Lysine:tRNALys ligase (AMP-forming) | H(+) + ATP + L-lysinium(1+) + MNXM95609 <=> diphosphate(3-) + AMP + L-lysyl-tRNA(Lys) | intracellular | 6.1.1.6 | ECMDS42_2389 or ECMDS42_3569 or ECMDS42_3597 | -
L-Leucine:tRNA(Leu) ligase (AMP-forming) | H(+) + diphosphate(3-) + AMP + Leu-tRNA(Leu) <=> L-leucine zwitterion + ATP + tRNA(Leu) | intracellular | 6.1.1.4 | ECMDS42_0503 | -
L-Threonine:tRNA(Thr) ligase (AMP-forming) | H(+) + diphosphate(3-) + AMP + L-threonyl-tRNA(Thr) <=> L-threonine zwitterion + ATP + tRNA(Thr) | intracellular | 6.1.1.3 | ECMDS42_1392 | -
L-Tryptophan -tRNA(Trp) ligase (AMP-forming) | H(+) + diphosphate(3-) + AMP + L-tryptophyl-tRNA(Trp) <=> ATP + tRNA(Trp) + L-tryptophan zwitterion | intracellular | 6.1.1.2 | ECMDS42_2830 | -
L-Tyrosine:tRNA(Tyr) ligase (AMP-forming) | H(+) + diphosphate(3-) + AMP + L-tyrosyl-tRNA(Tyr) <=> ATP + L-tyrosine zwitterion + tRNA(Tyr) | intracellular | 6.1.1.1 | ECMDS42_1308 | -
L-proline:tRNA(Pro) ligase (AMP-forming) | H(+) + diphosphate(3-) + AMP + L-prolyl-tRNA(Pro) <=> L-proline + ATP + tRNA(Pro) | intracellular | 6.1.1.15 | ECMDS42_0182 | -
10-Formyltetrahydrofolate:L-methionyl-tRNA N-formyltransferase | (6S)-5,6,7,8-tetrahydrofolate + N-formylmethionyl-tRNA(fMet) <=> 10-formyltetrahydrofolate(2-) + Met-tRNA(Met) | intracellular | 2.1.2.9 | ECMDS42_2749 | -

Genes: ECMDS42_3028, ECMDS42_2749, ECMDS42_1950, ECMDS42_0019, ECMDS42_0782, ECMDS42_2057, ECMDS42_1386, ECMDS42_1387, ECMDS42_1553, ECMDS42_0536, ECMDS42_0421, ECMDS42_2995, ECMDS42_2996, ECMDS42_1543, ECMDS42_0745, ECMDS42_1680, ECMDS42_3697, ECMDS42_2202, ECMDS42_2389, ECMDS42_3569, ECMDS42_3597, ECMDS42_0503, ECMDS42_1392, ECMDS42_2830, ECMDS42_1308, ECMDS42_0182